Organism: Rattus norvegicus
Category: Metabolic

Description:
A triglyceride (TG, triacylglycerol, TAG, or triacylglyceride) is an ester derived from glycerol and three fatty acids. Triglycerides are the main constituents of body fat in humans and other animals, as well as vegetable fat. They are also present in the blood to enable the bidirectional transference of adipose fat and blood glucose from the liver, and are a major component of human skin oils (Wikipedia). De novo biosynthesis of triglycerides is also known as the phosphatidic acid pathway, and it is mainly associated with the liver and adipose tissue. All membrane-localized enzymes are coloured dark green in the image. First, dihydroxyacetone phosphate (or glycerone phosphate) from glycolysis is used by the cytosolic enzyme glycerol-3-phosphate dehydrogenase [NAD(+)] to synthesize sn-glycerol 3-phosphate. Second, the mitochondrial outer membrane enzyme glycerol-3-phosphate acyltransferase esterifies an acyl-group to the sn-1 position of sn-glycerol 3-phosphate to form 1-acyl-sn-glycerol 3-phosphate (lysophosphatidic acid or LPA). The next three steps are localized to the endoplasmic reticulum membrane. The enzyme 1-acyl-sn-glycerol-3-phosphate acyltransferase converts LPA into phosphatidic acid (1,2-diacyl-sn-glycerol 3-phosphate) by esterifying an acyl-group to the sn-2 position of the glycerol backbone. Next, magnesium-dependent phosphatidate phosphatase catalyzes the conversion of phosphatidic acid into diacylglycerol. Last, the enzyme diacylglycerol O-acyltransferase synthesizes triacylglycerol from diacylglycerol and a fatty acyl-CoA.

Proteins:
Glycerol-3-phosphate dehydrogenase [NAD(+)] (Gpd1l, D3ZAP9); Glycerol-3-phosphate acyltransferase 2, mitochondrial (Gpat2, D3ZI76); 1-acylglycerol-3-phosphate O-acyltransferase 1; Lipin 2; Diacylglycerol O-acyltransferase 1 (Dgat1, Q9ERM3)

Metabolites:
Coenzyme A; DG(18:2(9Z,12Z)/18:4(6Z,9Z,12Z,15Z)/0:0); Dihydroxyacetone phosphate; Glycerol 3-phosphate; Hydrogen Ion; LPA(18:2(9Z,12Z)/0:0); Linoleoyl-CoA; Meadoyl-CoA; NAD; NADH; PA(18:2(9Z,12Z)/18:4(6Z,9Z,12Z,15Z)); Phosphate; Stearidonoyl-CoA; TG(18:2(9Z,12Z)/18:4(6Z,9Z,12Z,15Z)/20:3(5Z,8Z,11Z)); Water

Steps:
1. NADH + Dihydroxyacetone phosphate + Hydrogen Ion => NAD + Glycerol 3-phosphate; enzyme: Glycerol-3-phosphate dehydrogenase [NAD(+)], cytoplasmic (Gpd1l)
2. Linoleoyl-CoA + Glycerol 3-phosphate => Coenzyme A + LPA(18:2(9Z,12Z)/0:0); enzyme: Glycerol-3-phosphate acyltransferase 2, mitochondrial (Gpat2)
3. Transport: LPA(18:2(9Z,12Z)/0:0) [Mitochondrial Outer Membrane] => LPA(18:2(9Z,12Z)/0:0) [Endoplasmic Reticulum Membrane]
4. LPA(18:2(9Z,12Z)/0:0) + Stearidonoyl-CoA => Coenzyme A + PA(18:2(9Z,12Z)/18:4(6Z,9Z,12Z,15Z)); enzyme: 1-acylglycerol-3-phosphate O-acyltransferase 1
5. Water + PA(18:2(9Z,12Z)/18:4(6Z,9Z,12Z,15Z)) => DG(18:2(9Z,12Z)/18:4(6Z,9Z,12Z,15Z)/0:0) + Phosphate; enzyme: Lipin 2
6. DG(18:2(9Z,12Z)/18:4(6Z,9Z,12Z,15Z)/0:0) + Meadoyl-CoA => Coenzyme A + TG(18:2(9Z,12Z)/18:4(6Z,9Z,12Z,15Z)/20:3(5Z,8Z,11Z)); enzyme: Diacylglycerol O-acyltransferase (Dgat1)

Linked pathways:
Glycolysis via Dihydroxyacetone phosphate

Pathway: De Novo Triacylglycerol Biosynthesis TG(18:2(9Z,12Z)/18:4(6Z,9Z,12Z,15Z)/20:3(5Z,8Z,11Z)) (SMP0090715, PW091735)